Pathway: Pentose and glucuronate interconversions - Nostoc sp. NIES-3756
KEGG pathway non00040
Organism: Nostoc sp. NIES-3756 (Prokaryotes > Bacteria > Cyanobacteriota > Nostoc)
Genes are placed on KEGG's reference pathway by orthology. The organism may not use every step.
Class: Metabolism > Carbohydrate metabolism

Reactions:
* UDP-glucose <=> UDP-glucuronate. UDP-glucose + H2O + 2 NAD+ <=> UDP-glucuronate + 2 NADH + 2 H+ (R00286, EC 1.1.1.22). Catalysed by UDPglucose 6-dehydrogenase: NOS3756_47600.
* Xylitol <=> D-Xylulose. Xylitol + NAD+ <=> D-Xylulose + NADH + H+ (R01896, EC 1.1.1.14). Catalysed by L-iditol 2-dehydrogenase: NOS3756_26290, NOS3756_53100.
* D-Glucose 1-phosphate => UDP-glucose. UTP + D-Glucose 1-phosphate <=> Diphosphate + UDP-glucose (R00289, EC 2.7.7.9). Catalysed by UTP--glucose-1-phosphate uridylyltransferase: NOS3756_21850; UTP---glucose-1-phosphate uridylyltransferase: NOS3756_46210.
* 2,5-Dioxopentanoate => 2-Oxoglutarate. 2,5-Dioxopentanoate + NAD+ + H2O <=> 2-Oxoglutarate + NADH + H+ (R11768, EC 1.2.1.-). Catalysed by alpha-ketoglutaric semialdehyde dehydrogenase: NOS3756_38390.
* D-Ribulose 5-phosphate <=> D-Xylulose 5-phosphate (R01529, EC 5.1.3.1). Catalysed by ribulose-phosphate 3-epimerase: NOS3756_50190.
* D-Ribulose <=> D-Ribulose 5-phosphate. ATP + D-Ribulose <=> ADP + D-Ribulose 5-phosphate (R01526, EC 2.7.1.47). Catalysed by D-ribulokinase: NOS3756_09730.
